L-aspartate biosynthesis in an organism or community that the file does not name
Subsystem of filtered-Reactions.tbl (DriesClose/Validation-PaRMMoSaHN), a genome-scale metabolic model of an organism or community that the file does not name. It holds 7 reactions and 3 genes.

1. L-Aspartate:2-oxoglutarate aminotransferase, EC 2.6.1.1
   2-Oxoglutarate + L-Aspartate ⇌ L-Glutamate + Oxaloacetate  (cytosol)
   Genes: HFBJIN_09260 or HFBJIN_21080 or HFBJIN_22180

2. L-Phenylalanine:2-oxoglutarate aminotransferase, EC 2.6.1.1, 2.6.1.57, 2.6.1.27
   2-Oxoglutarate + L-Phenylalanine ⇌ L-Glutamate + Phenylpyruvate  (cytosol)
   Genes: HFBJIN_09260 or HFBJIN_21080 or HFBJIN_22180

3. L-Tyrosine:2-oxoglutarate aminotransferase, EC 2.6.1.1
   2-Oxoglutarate + L-Tyrosine ⇌ L-Glutamate + p-hydroxyphenylpyruvate  (cytosol)
   Genes: HFBJIN_09260 or HFBJIN_21080 or HFBJIN_22180

4. L-Cysteine:2-oxoglutarate aminotransferase, EC 2.6.1.1
   2-Oxoglutarate + L-Cysteine ⇌ L-Glutamate + Mercaptopyruvate  (cytosol)
   Genes: HFBJIN_09260 or HFBJIN_21080 or HFBJIN_22180

5. L-Cysteate:2-oxoglutarate aminotransferase, EC 2.6.1.1
   2-Oxoglutarate + L-Cysteate ⇌ L-Glutamate + 3-Sulfopyruvate  (cytosol)
   Genes: HFBJIN_09260 or HFBJIN_21080 or HFBJIN_22180

6. 3-Sulfino-L-alanine:2-oxoglutarate aminotransferase, EC 2.6.1.1
   2-Oxoglutarate + 3-Sulfinoalanine ⇌ L-Glutamate + 3-Sulfinopyruvate  (cytosol)
   Genes: HFBJIN_09260 or HFBJIN_21080 or HFBJIN_22180

7. L-erythro-4-Hydroxyglutamate:2-oxoglutarate aminotransferase, EC 2.6.1.1
   2-Oxoglutarate + (2S,4R)-2-amino-4-hydroxypentanedioate ⇌ L-Glutamate + (2R)-2-hydroxy-4-oxopentanedioate  (cytosol)
   Genes: HFBJIN_09260 or HFBJIN_21080 or HFBJIN_22180